Lahtvee2016 - Automatically generated model for S. cerevisiae - osmo600_1 (BioModels MODEL1511100015): Fatty acid degradation
Organism: Saccharomyces cerevisiae
3 reactions.

1. Acyl-coenzyme A oxidase (POX1_1_OLD), EC 1.3.3.6
   octadecanoyl-CoA + O2 → hydrogen peroxide + trans-2-C18-CoA  (cytosol)

2. Acyl-coenzyme A oxidase (POX1_2_OLD), EC 1.3.3.6
   palmitoyl-CoA + O2 → hydrogen peroxide + trans-2-C16-CoA  (cytosol)

3. Acyl-coenzyme A oxidase (POX1_3_OLD), EC 1.3.3.6
   myristoyl-CoA + O2 → hydrogen peroxide + trans-2-C14-CoA  (cytosol)